SI3_iJN1411final_flux_w_rhamnolipid_biosynthesis (liaochen1988/Source_code_for_Pseudomonas_Metabolomics_Paper): Heavy Metal Tolerance
Organism: Pseudomonas putida KT2440
13 reactions and 12 genes.
The model file names no subsystems; reactions are grouped by the subsystem or pathway that their identifiers have in BiGG, VMH, KEGG or MetaCyc, so a group may be only a fragment of its pathway.

1. arsenite transporter via proton antiport periplasm
   arsenite [cytosol] + H [periplasm] → arsenite [periplasm] + H [cytosol]
   Genes: PP_1929 or PP_2717

2. cadmium Cd2 transport out via proton antiport cytosolexternal
   Cadmium [cytosol] + H [periplasm] → Cadmium [extra_organism] + H [cytosol]
   Genes: PP_0043 and PP_0044 and PP_0045

3. cadmium Cd2 transport out via proton antiport periplasmexternal
   Cadmium [periplasm] + H [periplasm] → Cadmium [extra_organism] + H [cytosol]
   Genes: PP_0043 and PP_0044 and PP_0045

4. Chromate reductase
   chromate + 2 H + 2 Nicotinamide adenine dinucleotide reduced + 2 O2 → chromite + 2 Hydrogen peroxide + 2 NAD+ + Superoxide anion  (cytosol)
   Genes: PP_3720

5. chromite transport out via proton antiport cytoplasm to periplasm
   chromite [cytosol] + H [periplasm] → chromite [periplasm] + H [cytosol]
   Genes: PP_2556

6. Chromate reductase
   chromate + 2 H + 2 Nicotinamide adenine dinucleotide phosphate reduced + 2 O2 → chromite + 2 Hydrogen peroxide + 2 NADP+ + Superoxide anion  (cytosol)
   Genes: PP_3720

7. Copper Cu2 transport out via proton antiport periplasm
   Cu2 [cytosol] + H [periplasm] + potassium [periplasm] → Cu2 [periplasm] + H [cytosol] + potassium [cytosol]
   Genes: PP_0026

8. Lead Pb2 ABC transporter efflux periplasm
   ATP [cytosol] + H2O [cytosol] + Pb2 [cytosol] → ADP [cytosol] + H [cytosol] + Pb2 [periplasm] + Phosphate [cytosol]
   Genes: PP_5139

9. Lead Pb2 transport out via proton antiport periplasmexternal
   H [periplasm] + Pb2 [periplasm] → H [cytosol] + Pb2 [extra_organism]
   Genes: PP_0043 and PP_0044 and PP_0045

10. Lead Pb2 transport out via proton antiport cytosolexternal
   H [periplasm] + Pb2 [cytosol] → H [cytosol] + Pb2 [extra_organism]
   Genes: PP_0043 and PP_0044 and PP_0045

11. antimonite transporter via proton antiport periplasm
   H [periplasm] + antimonite [cytosol] → H [cytosol] + antimonite [periplasm]
   Genes: PP_2717 or PP_1929

12. zinc Zn2 transport out via proton antiport cytosolexternal
   H [periplasm] + Zinc [cytosol] → H [cytosol] + Zinc [extra_organism]
   Genes: (PP_0043 and PP_0044 and PP_0045) or (PP_2410 and PP_2409 and PP_2408)

13. zinc Zn2 transport out via proton antiport periplasmexternal
   H [periplasm] + Zinc [periplasm] → H [cytosol] + Zinc [extra_organism]
   Genes: (PP_0043 and PP_0044 and PP_0045) or (PP_2410 and PP_2409 and PP_2408)

Genes: PP_1929, PP_2717, PP_0043, PP_0044, PP_0045, PP_2556, PP_3720, PP_0026, PP_5139, PP_2410, PP_2409, PP_2408